AGORA2 Citrobacter sp A1: Cell wall biosynthesis
Organism: Citrobacter sp A1
34 reactions and 21 genes.

- Ethanolamine => Acetaldehyde + Ammonium in the cytosol. Ethanolamine ammonia-lyase (EC 4.3.1.7), encoded by WYG_RS23015 or WYG_RS23010.
- Acetyl-CoA + D-Glucosamine 1-phosphate => N-Acetyl-D-glucosamine 1-phosphate + CoA + H+ in the cytosol. glucosamine-1-phosphate N-acetyltransferase (EC 2.3.1.157), encoded by WYG_RS05695 and WYG_RS05695.
- ATP + Ammonium + Undecaprenyl-diphospho-N-acetylmuramoyl-(N-acetylglucosamine)-L-alanyl-D-glutamyl-L-lysyl-D-alanyl-D-alanine => ADP + H+ + phosphate + Undecaprenyl-diphospho-N-acetylmuramoyl-(N-acetylglucosamine)-L-alanyl-D-glutaminyl-L-lysyl-D-alanyl-D-alanine in the cytosol. glutamine synthetase (uaaAgld) (EC 6.3.1.2), encoded by WYG_RS08575.
- Glycerol 3-phosphate + fa6coa,Iso-C16:0 CoA Isohexadecanoyl-CoA <=> 1-hexadecanoyl-sn-glycerol 3-phosphate + CoA in the cytosol. Hexadecanoyl(palmitoyl)-glycerol-3-phosphate O-acyltransferase, encoded by WYG_RS03370 or (WYG_RS20330 and WYG_RS17375).
- D-Glucosamine 1-phosphate <=> D-Glucosamine 6-phosphate in the cytosol. phosphoglucosamine mutase (EC 5.4.2.10), encoded by WYG_RS19260.
- Glycerol 3-phosphate + Stearoyl-CoA (n-C18:0CoA) => 1-octadecanoyl-sn-glycerol 3-phosphate + CoA in the cytosol. Stearoyl-glycerol-3-phosphate O-acyltransferase, encoded by WYG_RS03370 or (WYG_RS20330 and WYG_RS17375).
- Glycerol 3-phosphate + Tetradecanoyl-CoA (n-C14:0CoA) <=> 1-tetradecanoyl-sn-glycerol 3-phosphate + CoA in the cytosol. Tetradecanoyl-CoA(myristoyl)-glycerol-3-phosphate O-acyltransferase, encoded by WYG_RS03370 or (WYG_RS20330 and WYG_RS17375).
- dTDP-4-dehydro-6-deoxy-alpha-D-glucose(2-) + L-glutamate => 2-Oxoglutarate + dTDP-4-amino-4,6-dideoxy-D-galactose in the cytosol. dTDP-4-amino-4,6-dideoxy-D-glucose transaminase (EC 2.6.1.59), encoded by WYG_RS07945.
- Acetyl-CoA + dTDP-4-amino-4,6-dideoxy-D-galactose => CoA + dTDP-4-acetamido-4,6-dideoxy-D-galactose + H+ in the cytosol. dTDP-4-amino-4,6-dideoxy-D-glucose acetyltransferase (EC 2.3.1.210), encoded by WYG_RS07950.
- dTDP-4-dehydro-6-deoxy-alpha-D-glucose(2-) => dTDP-4-dehydro-6-deoxy-L-mannose(2-) in the cytosol. DTDP-4-Dehydrorhamnose 3, 5-Epimerase (EC 5.1.3.13), no gene assigned.
- Myristoyllipoteichoic acid (n=24), linked, unsubstituted + 24 UDP-N-acetyl-alpha-D-glucosamine(2-) <=> 24 H+ + Myristoyllipoteichoic acid (n=24), linked, N-acetyl-D-glucosamine + 24 UDP in the cytosol. myristoyl-lipoteichoic acid synthesis (n=24), linked, N-acetylglucosamine substituted (EC 2.7.8.-), encoded by WYG_RS07980.
- Palmitoyllipoteichoic acid (n=24), linked, unsubstituted + 24 UDP-N-acetyl-alpha-D-glucosamine(2-) <=> 24 H+ + Palmitoyllipoteichoic acid (n=24), linked, N-acetyl-D-glucosamine + 24 UDP in the cytosol. palmitoyl-lipoteichoic acid synthesis (n=24), linked, N-acetylglucosamine substituted (EC 2.7.8.-), encoded by WYG_RS07980.
- Stearoyllipoteichoic acid (n=24), linked, unsubstituted + 24 UDP-N-acetyl-alpha-D-glucosamine(2-) <=> 24 H+ + Stearoyllipoteichoic acid (n=24), linked, N-acetyl-D-glucosamine + 24 UDP in the cytosol. stearoyl-lipoteichoic acid synthesis (n=24), linked, N-acetylglucosamine substituted (EC 2.7.8.-), encoded by WYG_RS07980.
- Anteisopentadecanoyllipoteichoic acid (n=24), linked, unsubstituted + 24 UDP-N-acetyl-alpha-D-glucosamine(2-) <=> Anteisopentadecanoyllipoteichoic acid (n=24), linked, N-acetyl-D-glucosamine + 24 H+ + 24 UDP in the cytosol. anteisopentadecanoyl-lipoteichoic acid synthesis (n=24), linked, N-acetylglucosamine substituted (EC 2.7.8.-), encoded by WYG_RS07980.
- Anteisoheptadecanoyllipoteichoic acid (n=24), linked, unsubstituted + 24 UDP-N-acetyl-alpha-D-glucosamine(2-) <=> Anteisoheptadecanoyllipoteichoic acid (n=24), linked, N-acetyl-D-glucosamine + 24 H+ + 24 UDP in the cytosol. anteisoheptadecanoyl-lipoteichoic acid synthesis (n=24), linked, N-acetylglucosamine substituted (EC 2.7.8.-), encoded by WYG_RS07980.
- Isotetradecanoyllipoteichoic acid (n=24), linked, unsubstituted + 24 UDP-N-acetyl-alpha-D-glucosamine(2-) <=> 24 H+ + Isotetradecanoyllipoteichoic acid (n=24), linked, N-acetyl-D-glucosamine + 24 UDP in the cytosol. isotetradecanoyl-lipoteichoic acid synthesis (n=24), linked, N-acetylglucosamine substituted (EC 2.7.8.-), encoded by WYG_RS07980.
- Isopentadecanoyllipoteichoic acid (n=24), linked, unsubstituted + 24 UDP-N-acetyl-alpha-D-glucosamine(2-) <=> 24 H+ + Isopentadecanoyllipoteichoic acid (n=24), linked, N-acetyl-D-glucosamine + 24 UDP in the cytosol. isopentadecanoyl-lipoteichoic acid synthesis (n=24), linked, N-acetylglucosamine substituted (EC 2.7.8.-), encoded by WYG_RS07980.
- Isohexadecanoyllipoteichoic acid (n=24), linked, unsubstituted + 24 UDP-N-acetyl-alpha-D-glucosamine(2-) <=> 24 H+ + Isohexadecanoyllipoteichoic acid (n=24), linked, N-acetyl-D-glucosamine + 24 UDP in the cytosol. isohexadecanoyl-lipoteichoic acid synthesis (n=24), linked, N-acetylglucosamine substituted (EC 2.7.8.-), encoded by WYG_RS07980.
- Isoheptadecanoyllipoteichoic acid (n=24), linked, unsubstituted + 24 UDP-N-acetyl-alpha-D-glucosamine(2-) <=> 24 H+ + Isoheptadecanoyllipoteichoic acid (n=24), linked, N-acetyl-D-glucosamine + 24 UDP in the cytosol. isoheptadecanoyl-lipoteichoic acid synthesis (n=24), linked, N-acetylglucosamine substituted (EC 2.7.8.-), encoded by WYG_RS07980.
- H+ + NADPH + UDP-N-acetyl-3-O-(1-carboxyvinyl)-D-glucosamine => NADP+ + UDP-N-acetylmuramate in the cytosol. UDP-N-acetylenolpyruvoylglucosamine reductase (EC 1.1.1.158), encoded by WYG_RS12640.
- L-alanine + ATP + UDP-N-acetylmuramate => ADP + H+ + phosphate + UDP-N-acetylmuramoyl-L-alanine in the cytosol. UDP-N-acetylmuramoyl-L-alanine synthetase (EC 6.3.2.8), encoded by WYG_RS13500.
- ATP + D-Glutamate + UDP-N-acetylmuramoyl-L-alanine => ADP + H+ + phosphate + UDP-N-acetylmuramoyl-L-alanyl-D-glutamate in the cytosol. UDP-N-acetylmuramoyl-L-alanyl-D-glutamate synthetase (EC 6.3.2.9), encoded by WYG_RS13485.
- meso-2,6-Diaminoheptanedioate + ATP + UDP-N-acetylmuramoyl-L-alanyl-D-glutamate => ADP + H+ + phosphate + UDP-N-acetylmuramoyl-L-alanyl-D-gamma-glutamyl-meso-2,6-diaminopimelate in the cytosol. UDP-N-acetylmuramoyl-L-alanyl-D-glutamyl-meso-2,6-diaminopimelate synthetase (EC 6.3.2.13), encoded by WYG_RS13470.
- D-Alanyl-D-alanine + ATP + UDP-N-acetylmuramoyl-L-alanyl-D-gamma-glutamyl-meso-2,6-diaminopimelate => ADP + H+ + phosphate + UDP-N-acetylmuramoyl-L-alanyl-D-glutamyl-meso-2,6-diaminopimeloyl-D-alanyl-D-alanine in the cytosol. UDP-N-acetylmuramoyl-L-alanyl-D-glutamyl-meso-2,6-diaminopimeloyl-D-alanyl-D-alanine synthetase (EC 6.3.2.15), no gene assigned.
- Undecaprenyl phosphate + UDP-N-acetylmuramoyl-L-alanyl-D-glutamyl-meso-2,6-diaminopimeloyl-D-alanyl-D-alanine => Undecaprenyl-diphospho-N-acetylmuramoyl-L-alanyl-D-glutamyl-meso-2,6-diaminopimeloyl-D-alanyl-D-alanine + UMP in the cytosol. phospho-N-acetylmuramoyl-pentapeptide-transferase (meso-2,6-diaminopimelate) (EC 2.7.8.13), encoded by WYG_RS13480.
- UDP-N-acetyl-alpha-D-glucosamine(2-) + Undecaprenyl-diphospho-N-acetylmuramoyl-L-alanyl-D-glutamyl-meso-2,6-diaminopimeloyl-D-alanyl-D-alanine => H+ + Undecaprenyl-diphospho-N-acetylmuramoyl-(N-acetylglucosamine)-L-ala-D-glu-meso-2,6-diaminopimeloyl-D-ala-D-ala + UDP in the cytosol. UDP-N-acetylglucosamine-N-acetylmuramyl-(pentapeptide)pyrophosphoryl-undecaprenol N-acetylglucosamine transferase (EC 2.4.1.227), encoded by WYG_RS13495.
- ATP + Ammonium + Undecaprenyl-diphospho-N-acetylmuramoyl-(N-acetylglucosamine)-L-ala-D-glu-meso-2,6-diaminopimeloyl-D-ala-D-ala => ADP + H+ + phosphate + Undecaprenyl-diphospho-N-acetylmuramoyl-(N-acetylglucosamine)-L-alanyl-D-glutaminyl-meso-2,6-diaminopimeloyl-D-alanyl-D-alanine in the cytosol. glutamine synthetase (uaagmda) (EC 6.3.1.2), encoded by WYG_RS08575.
- Peptidoglycan polymer (n-1 subunits) + H+ + Undecaprenyl-diphospho-N-acetylmuramoyl-(N-acetylglucosamine)-L-ala-D-glu-meso-2,6-diaminopimeloyl-D-ala-D-ala => Peptidoglycan polymer (n subunits) + CO2 + Undecaprenyl diphosphate in the cytosol. Peptidoglycan subunit synthesis, encoded by WYG_RS13750 or WYG_RS15365.
- H2O + Undecaprenyl diphosphate => H+ + phosphate + Undecaprenyl phosphate in the cytosol. undecaprenyl-diphosphatase (EC 3.6.1.27), encoded by WYG_RS17365.
- UDP-N-acetyl-alpha-D-glucosamine(2-) + Undecaprenyl phosphate => UMP + Undecaprenyl diphospho N-acetyl-glucosamine in the cytosol. UDP-N-acetylglucosamine:undecaprenylphosphate N-acetylglucosamine -1-phosphate transferase (EC 2.7.8.33), encoded by WYG_RS07980.
- UDP-N-acetylmuramoyl-L-alanyl-gamma-D-glutamyl-L-lysyl-D-alanyl-D-alanine + Undecaprenyl phosphate => Undecaprenyl-diphospho-N-acetylmuramoyl-L-alanyl-gamma-D-glutamyl-L-lysyl-D-alanyl-D-alanine + UMP in the cytosol. phospho-N-acetylmuramoyl-pentapeptide-transferase (gamma-glutamate) (EC 2.7.8.13), encoded by WYG_RS13480.
- Undecaprenyl-diphospho-N-acetylmuramoyl-L-alanyl-gamma-D-glutamyl-L-lysyl-D-alanyl-D-alanine + UDP-N-acetyl-alpha-D-glucosamine(2-) => H+ + Undecaprenyl-diphospho-N-acetylmuramoyl-(N-acetylglucosamine)-L-alanyl-gamma-D-glutamyl-L-lysyl-D-alanyl-D-alanine + UDP in the cytosol. UDP-N-acetylglucosamine-N-acetylmuramyl-(pentapeptide)pyrophosphoryl-undecaprenol N-acetylglucosamine transferase (EC 2.4.1.227), encoded by WYG_RS13495.
- ATP + Ammonium + Undecaprenyl-diphospho-N-acetylmuramoyl-(N-acetylglucosamine)-L-alanyl-gamma-D-glutamyl-L-lysyl-D-alanyl-D-alanine => ADP + H+ + phosphate + Undecaprenyl-diphospho-N-acetylmuramoyl-(N-acetylglucosamine)-L-alanyl-D-isoglutaminyl-L-lysyl-D-alanyl-D-alanine in the cytosol. glutamine synthetase (uaaGgla) (EC 6.3.1.2), encoded by WYG_RS08575.
- Farnesyl diphosphate + 8 Isopentenyl diphosphate => 8 Diphosphate + Undecaprenyl diphosphate in the cytosol. Undecaprenyl diphosphate synthase (EC 2.5.1.31), encoded by WYG_RS13885.

Genes: WYG_RS07980, WYG_RS23015, WYG_RS23010, WYG_RS05695, WYG_RS08575, WYG_RS03370, WYG_RS20330, WYG_RS17375, WYG_RS13480, WYG_RS13750, WYG_RS15365, WYG_RS19260, WYG_RS07950, WYG_RS07945, WYG_RS13470, WYG_RS13495, WYG_RS13485, WYG_RS13500, WYG_RS12640, WYG_RS17365, WYG_RS13885